One subsystem of AGORA2 Sarcina nov ERR2221241, a genome-scale metabolic model of Sarcina nov ERR2221241, version 2.01: 3 reactions and 5 genes.

- Holocarboxylase (biotin covalent bound to Lys residue of apoC) + ATP + Bicarbonate -> ADP + Carboxybiotin-carboxyl-carrier protein + H+ + phosphate in the cytosol. biotin-carboxyl-carrier-protein:carbon-dioxide ligase (ADP-forming), encoded by unknown gene and ERR2221241.contigs.RAST.CDS.1855 and ERR2221241.contigs.RAST.CDS.1519 and ERR2221241.contigs.RAST.CDS.1857.
- ATP + CO2 + 7,8-Diaminononanoate -> ADP + Dethiobiotin + 3 H+ + phosphate in the cytosol. dethiobiotin synthase (EC 6.3.3.3), encoded by ERR2221241.contigs.RAST.CDS.1105. MetaNetX MNXR1455.
- S-Adenosyl-L-methionine + Dethiobiotin + Sulfur -> Biotin + 5-Deoxyadenosine + H+ + L-methionine in the cytosol. Biotin synthase (EC 2.8.1.6), encoded by ERR2221241.contigs.RAST.CDS.1104. MetaNetX MNXR81823.

Subsystem: Biotin metabolism